rsol (cdanielmachado/carveme): Transport, Outer Membrane Porin
Organism: an organism or community that the file does not name
110 reactions and 6 genes.
The model file names no subsystems; reactions are grouped by the subsystem or pathway that their identifiers have in BiGG, VMH, KEGG or MetaCyc, so a group may be only a fragment of its pathway.

1. 23cAMP transport via diffusion (extracellular to periplasm) (23CAMPtex)
   2',3'-Cyclic AMP [extracellular space] <-> 2',3'-Cyclic AMP [periplasm]

2. 23cCMP transport via diffusion (extracellular to periplasm) (23CCMPtex)
   2',3'-Cyclic CMP [extracellular space] <-> 2',3'-Cyclic CMP [periplasm]

3. 23cGMP transport via diffusion (extracellular to periplasm) (23CGMPtex)
   2',3'-Cyclic GMP [extracellular space] <-> 2',3'-Cyclic GMP [periplasm]

4. 23cUMP transport via diffusion (extracellular to periplasm) (23CUMPtex)
   2',3'-Cyclic UMP [extracellular space] <-> 2',3'-Cyclic UMP [periplasm]

5. 3 hydroxyphenylacetic acid transport via diffusion extracellular to periplasm (3hoxpactex)
   3 Hydroxyphenylacetic acid [extracellular space] <-> 3 Hydroxyphenylacetic acid [periplasm]
   Genes: WP_011004350.1

6. 4-hydroxy-benzyl alcohol transport via diffusion (extracellular to periplasm) (4HBAtex)
   4-Hydroxy-benzyl alcohol [extracellular space] <-> 4-Hydroxy-benzyl alcohol [periplasm]
   Genes: WP_011002303.1

7. N-Acetyl-D-glucosamine transport via diffusion (extracellular to periplasm) (ACGAtex)
   N-Acetyl-D-glucosamine [extracellular space] <-> N-Acetyl-D-glucosamine [periplasm]

8. O-Acetyl-L-serine transport via diffusion (extracellular to periplasm) (ACSERtex)
   O-Acetyl-L-serine [extracellular space] <-> O-Acetyl-L-serine [periplasm]

9. Acetate transport via diffusion (extracellular to periplasm) (ACtex)
   Acetate [extracellular space] <-> Acetate [periplasm]
   Genes: WP_011002303.1

10. Adenine transport via diffusion (extracellular to periplasm) (ADEtex)
   Adenine [extracellular space] <-> Adenine [periplasm]

11. Alpha-ketoglutarate transport via diffusion (extracellular to periplasm) (AKGtex)
   2-Oxoglutarate [extracellular space] <-> 2-Oxoglutarate [periplasm]

12. Arsenite transport via diffusion (extracellular to periplasm) (ASO3tex)
   Arsenite [extracellular space] <-> Arsenite [periplasm]

13. Butanesulfonate transport via diffusion (extracellular to periplasm) (BUTSO3tex)
   Butanesulfonate [extracellular space] <-> Butanesulfonate [periplasm]
   Genes: WP_011002303.1

14. Butyrate transport via diffusion (extracellular to periplasm) (BUTtex)
   Butyrate (n-C4:0) [extracellular space] <-> Butyrate (n-C4:0) [periplasm]
   Genes: WP_011002303.1

15. Calcium (Ca+2) transport via diffusion (extracellular to periplasm) (CA2tex), EC 3.6.3.8
   Calcium [extracellular space] <-> Calcium [periplasm]
   Genes: WP_011002303.1

16. Cadmium (Cd+2) transport via diffusion (extracellular to periplasm) (CD2tex)
   Cadmium [extracellular space] <-> Cadmium [periplasm]
   Genes: WP_011002303.1

17. Choline transport via diffusion (extracellular to periplasm) (CHLtex)
   Choline [extracellular space] <-> Choline [periplasm]

18. Citrate transport via diffusion (extracellular to periplasm) (CITtex)
   Citrate [extracellular space] <-> Citrate [periplasm]

19. Cellobiose transport transport via diffusion extracellular to periplasm (CLBtex)
   Cellobiose [extracellular space] <-> Cellobiose [periplasm]
   Genes: WP_011004350.1

20. Cellobiose transport via permease (CLBtpp)
   Cellobiose [periplasm] -> Cellobiose [cytosol]

21. Chloride (Cl-1) transport via diffusion (extracellular to periplasm) (CLtex)
   Chloride [extracellular space] <-> Chloride [periplasm]
   Genes: WP_011002303.1

22. Chloramphenicol transport via diffusion (extracellular to periplasm) (CMtex)
   Chloramphenicol [extracellular space] <-> Chloramphenicol [periplasm]

23. CO2 transport via diffusion (extracellular to periplasm) (CO2tex)
   CO2 [extracellular space] <-> CO2 [periplasm]
   Genes: WP_011002303.1

24. Cobalt (Co+2) transport via diffusion (extracellular to periplasm) (COBALT2tex)
   Co2+ [extracellular space] <-> Co2+ [periplasm]
   Genes: WP_011002303.1

25. L-carnitine transport via diffusion (extracellular to periplasm) (CRNtex)
   L-Carnitine [extracellular space] <-> L-Carnitine [periplasm]

26. Copper (Cu+2) transport via diffusion (extracellular to periplasm) (CU2tex)
   Cu2+ [extracellular space] <-> Cu2+ [periplasm]
   Genes: WP_011002303.1

27. Copper (Cu+1) transport via diffusion (extracellular to periplasm) (CUtex)
   Cu+ [extracellular space] <-> Cu+ [periplasm]
   Genes: WP_011002303.1

28. Cytidine transport via diffusion (extracellular to periplasm) (CYTDtex)
   Cytidine [extracellular space] <-> Cytidine [periplasm]

29. D-Alanine transport via diffusion (extracellular to periplasm) (DALAtex)
   D-Alanine [extracellular space] <-> D-Alanine [periplasm]

30. D-arabinose transport via diffusion (extracellular to periplasm) (DARBtex)
   D Arabinose [extracellular space] <-> D Arabinose [periplasm]
   Genes: WP_011004350.1

31. Decanoate transport via diffusion (extracellular to periplasm) (DCAtex)
   Decanoate (n-C10:0) [extracellular space] <-> Decanoate (n-C10:0) [periplasm]

32. D-lactate transport via diffusion (extracellular to periplasm) (D_LACtex)
   D-Lactate [extracellular space] <-> D-Lactate [periplasm]

33. Doxorubicin transport via diffusion (extracellular to periplasm) (DOXRBCNtex)
   Doxorubicin [extracellular space] <-> Doxorubicin [periplasm]

34. Deoxyribose transport via diffusion extracellular to periplasm (DRIBtex)
   Deoxyribose [extracellular space] <-> Deoxyribose [periplasm]

35. Ethanesulfonate transport via diffusion (extracellular to periplasm) (ETHSO3tex)
   Ethanesulfonate [extracellular space] <-> Ethanesulfonate [periplasm]
   Genes: WP_011002303.1

36. Ethanol transport via diffusion (extracellular to periplasm) (ETOHtex)
   Ethanol [extracellular space] <-> Ethanol [periplasm]
   Genes: WP_011002303.1

37. Iron (II) transport via diffusion (extracellular to periplasm) (FE2tex)
   Fe2+ [extracellular space] <-> Fe2+ [periplasm]
   Genes: WP_011002303.1

38. Iron (III) transport via diffusion (extracellular to periplasm) (FE3tex)
   Fe3+ [extracellular space] <-> Fe3+ [periplasm]
   Genes: WP_011002303.1

39. Formate transport via diffusion (extracellular to periplasm) (FORtex)
   Formate [extracellular space] <-> Formate [periplasm]
   Genes: WP_011002303.1

40. Fumarate transport via diffusion (extracellular to periplasm) (FUMtex)
   Fumarate [extracellular space] <-> Fumarate [periplasm]

41. Fusidic acid transport via diffusion (extracellular to periplasm) (FUSAtex)
   Fusidic acid [extracellular space] <-> Fusidic acid [periplasm]

42. Glycero-3-phosphocholine transport via diffusion (extracellular to periplasm) (G3PCtex)
   Sn-Glycero-3-phosphocholine [extracellular space] <-> Sn-Glycero-3-phosphocholine [periplasm]

43. Glycero-3-phospho-1-inositol transport via diffusion (extracellular to periplasm) (G3PItex)
   Sn-Glycero-3-phospho-1-inositol [extracellular space] <-> Sn-Glycero-3-phospho-1-inositol [periplasm]

44. Glycerophosphserine transport via diffusion (extracellular to periplasm) (G3PStex)
   Glycerophosphoserine [extracellular space] <-> Glycerophosphoserine [periplasm]

45. D-galactarte transport via diffusion (extracellular to periplasm) (GALCTtex)
   D-Galactarate [extracellular space] <-> D-Galactarate [periplasm]

46. D-galacturonate transport via diffusion (extracellular to periplasm) (GALURtex)
   D-Galacturonate [extracellular space] <-> D-Galacturonate [periplasm]
   Genes: WP_011002303.1

47. D-glucarate transport via diffusion (extracellular to periplasm) (GLCRtex)
   D-Glucarate [extracellular space] <-> D-Glucarate [periplasm]

48. Glucose transport via diffusion (extracellular to periplasm) (GLCtex)
   D-Glucose [extracellular space] <-> D-Glucose [periplasm]
   Genes: WP_011004565.1 or WP_011004877.1

49. D-glucuronat transport via diffusion (extracellular to periplasm) (GLCURtex)
   D-Glucuronate [extracellular space] <-> D-Glucuronate [periplasm]
   Genes: WP_011002303.1

50. L-glutamine transport via diffusion (extracellular to periplasm) (GLNtex)
   L-Glutamine [extracellular space] <-> L-Glutamine [periplasm]

51. Glycine betaine transport via diffusion (extracellular to periplasm) (GLYBtex)
   Glycine betaine [extracellular space] <-> Glycine betaine [periplasm]

52. Glycerol-2-phosphate transport via diffusion (extracellular to periplasm) (GLYC2Ptex)
   Glycerol 2-phosphate [extracellular space] <-> Glycerol 2-phosphate [periplasm]

53. D-glycerate transport via diffusion (extracellular to periplasm) (GLYCAtex)
   (R)-Glycerate [extracellular space] <-> (R)-Glycerate [periplasm]

54. Glycerol transport via diffusion (extracellular to periplasm) (GLYCtex)
   Glycerol [extracellular space] <-> Glycerol [periplasm]
   Genes: WP_011002303.1 or WP_011004877.1

55. H2O transport via diffusion (extracellular to periplasm) (H2Otex)
   H2O [extracellular space] <-> H2O [periplasm]
   Genes: WP_011000852.1 or WP_011002303.1 or WP_011004730.1 (can also be spontaneous)

56. Hydrogen transport via diffusion (extracellular to periplasm) (H2tex)
   H2 [extracellular space] <-> H2 [periplasm]
   Genes: WP_011002303.1

57. 3-hydroxycinnamic acid transport via diffusion (extracellular to periplasm) (HCINNMtex)
   3-hydroxycinnamic acid [extracellular space] <-> 3-hydroxycinnamic acid [periplasm]

58. L-histidine transport via diffusion (extracellular to periplasm) (HIStex)
   L-Histidine [extracellular space] <-> L-Histidine [periplasm]

59. 3-(3-hydroxyphenyl)propionate transport via diffusion (extracellular to periplasm) (HPPPNtex)
   3-(3-hydroxy-phenyl)propionate [extracellular space] <-> 3-(3-hydroxy-phenyl)propionate [periplasm]

60. Proton transport via diffusion (extracellular to periplasm) (Htex)
   H+ [extracellular space] <-> H+ [periplasm]
   Genes: WP_011002303.1

61. Hexanoate transport via diffusion (extracellular to periplasm) (HXAtex)
   Hexanoate (n-C6:0) [extracellular space] <-> Hexanoate (n-C6:0) [periplasm]

62. Hypoxanthine transport via diffusion (extracellular to periplasm) (HYXNtex)
   Hypoxanthine [extracellular space] <-> Hypoxanthine [periplasm]
   Genes: WP_011002303.1

63. L-isoleucine transport via diffusion (extracellular to periplasm) (ILEtex)
   L-Isoleucine [extracellular space] <-> L-Isoleucine [periplasm]
   Genes: WP_011002303.1

64. Isethionate transport via diffusion (extracellular to periplasm) (ISETACtex)
   Isethionic acid [extracellular space] <-> Isethionic acid [periplasm]
   Genes: WP_011002303.1

65. Potassium transport via diffusion (extracellular to periplasm) (Ktex)
   Potassium [extracellular space] <-> Potassium [periplasm]
   Genes: WP_011002303.1

66. L-leucine transport via diffusion (extracellular to periplasm) (LEUtex)
   L-Leucine [extracellular space] <-> L-Leucine [periplasm]
   Genes: WP_011002303.1

67. L-lactate transport via diffusion (extracellular to periplasm) (L_LACtex)
   L-Lactate [extracellular space] <-> L-Lactate [periplasm]

68. L-lysine transport via diffusion (extracellular to periplasm) (LYStex)
   L-Lysine [extracellular space] <-> L-Lysine [periplasm]
   Genes: WP_011002303.1

69. D-Malate transport via diffusion (extracellular to periplasm) (MALDtex)
   D-Malate [extracellular space] <-> D-Malate [periplasm]

70. Melibiose transport via diffusion (extracellular to periplasm) (MELIBtex)
   Melibiose [extracellular space] <-> Melibiose [periplasm]

71. Methanol transport via diffusion (extracellular to periplasm) (MEOHtex)
   Methanol [extracellular space] <-> Methanol [periplasm]
   Genes: WP_011002303.1

72. Magnesium (Mg+2) transport via diffusion (extracellular to periplasm) (MG2tex)
   Magnesium [extracellular space] <-> Magnesium [periplasm]
   Genes: WP_011002303.1

73. Minocycline transport via diffusion (extracellular to periplasm) (MINCYCtex)
   Minocycline [extracellular space] <-> Minocycline [periplasm]

74. Manganese (Mn+2) transport via diffusion (extracellular to periplasm) (MNtex)
   Mn2+ [extracellular space] <-> Mn2+ [periplasm]
   Genes: WP_011002303.1

75. Molybdate transport via diffusion (extracellular to periplasm) (MOBDtex)
   Molybdate [extracellular space] <-> Molybdate [periplasm]
   Genes: WP_011002303.1

76. Methanesulfonate transport via diffusion (extracellular to periplasm) (MSO3tex)
   Methanesulfonate [extracellular space] <-> Methanesulfonate [periplasm]
   Genes: WP_011002303.1

77. Sodium transport via diffusion (extracellular to periplasm) (NAtex)
   Sodium [extracellular space] <-> Sodium [periplasm]
   Genes: WP_011002303.1

78. Ammonia transport via diffusion (extracellular to periplasm) (NH4tex)
   Ammonium [extracellular space] <-> Ammonium [periplasm]
   Genes: WP_011002303.1 (can also be spontaneous)

79. Nickel transport via diffusion (extracellular to periplasm) (NI2tex)
   Nickel [extracellular space] <-> Nickel [periplasm]
   Genes: WP_011002303.1

80. Nitrite transport via diffusion (extracellular to periplasm) (NO2tex)
   Nitrite [extracellular space] <-> Nitrite [periplasm]
   Genes: WP_011002303.1

81. Nitrate transport via diffusion (extracellular to periplasm) (NO3tex)
   Nitrate [extracellular space] <-> Nitrate [periplasm]
   Genes: WP_011002303.1

82. Oxaloacetate transport via diffusion extracellular to periplasm (OAAtex), EC 5.3.2.2
   Oxaloacetate [extracellular space] <-> Oxaloacetate [periplasm]

83. Octanoate transport via diffusion (extracellular to periplasm) (OCTAtex)
   Octanoate (n-C8:0) [extracellular space] <-> Octanoate (n-C8:0) [periplasm]

84. Ornithine transport via diffusion (extracellular to periplasm) (ORNtex)
   Ornithine [extracellular space] <-> Ornithine [periplasm]

85. Orotate transport via diffusion (extracellular to periplasm) (OROTtex)
   Orotate [extracellular space] <-> Orotate [periplasm]

86. L-phenylalanine transport via diffusion (extracellular to periplasm) (PHEtex)
   L-Phenylalanine [extracellular space] <-> L-Phenylalanine [periplasm]

87. Phosphate transport via diffusion (extracellular to periplasm) (PItex)
   Phosphate [extracellular space] <-> Phosphate [periplasm]
   Genes: WP_011002303.1

88. Propionate transport via diffusion (PPAtex)
   Propionate (n-C3:0) [extracellular space] <-> Propionate (n-C3:0) [periplasm]
   Genes: WP_011002303.1

89. L-Prolinylglycine transport via diffusion (extracellular to periplasm) (PROGLYtex)
   L-Prolinylglycine [extracellular space] <-> L-Prolinylglycine [periplasm]

90. Putrescine transport via diffusion (extracellular to periplasm) (PTRCtex)
   Putrescine [extracellular space] <-> Putrescine [periplasm]

91. Pyruvate transport via diffusion (extracellular to periplasm) (PYRtex)
   Pyruvate [extracellular space] <-> Pyruvate [periplasm]
   Genes: WP_011002303.1

92. Raffinose transport transport via diffusion extracellular to periplasm (RAFFtex)
   Raffinose [extracellular space] <-> Raffinose [periplasm]
   Genes: WP_011004350.1

93. Ribose transport via diffusion (extracellular to periplasm) (RIBtex)
   D-Ribose [extracellular space] <-> D-Ribose [periplasm]

94. Shikimate transport via diffusion (extracellular to periplasm) (SKMtex)
   Shikimate [extracellular space] <-> Shikimate [periplasm]

95. Sulfite transport via diffusion (extracellular to periplasm) (SO3tex)
   Sulfite [extracellular space] <-> Sulfite [periplasm]
   Genes: WP_011002303.1

96. Sulfate transport via diffusion (extracellular to periplasm) (SO4tex)
   Sulfate [extracellular space] <-> Sulfate [periplasm]
   Genes: WP_011002303.1

97. Spermidine transport via diffusion (extracellular to periplasm) (SPMDtex)
   Spermidine [extracellular space] <-> Spermidine [periplasm]

98. Succinate transport via diffusion (extracellular to periplasm) (SUCCtex)
   Succinate [extracellular space] <-> Succinate [periplasm]

99. Sucrose transport transport via diffusion (extracellular to periplasm) (SUCRtex)
   Sucrose [extracellular space] <-> Sucrose [periplasm]

100. Sucrose transport via permease (SUCtpp)
   Sucrose [periplasm] -> Sucrose [cytosol]

101. Sulfoaceate transport via diffusion (extracellular to periplasm) (SULFACtex)
   Sulfoacetate [extracellular space] <-> Sulfoacetate [periplasm]
   Genes: WP_011002303.1

102. Taurine transport via diffusion (extracellular to periplasm) (TAURtex)
   Taurine [extracellular space] <-> Taurine [periplasm]
   Genes: WP_011002303.1

103. Trehalose transport via diffusion (extracellular to periplasm) (TREtex)
   Trehalose [extracellular space] <-> Trehalose [periplasm]

104. L-tryptophan transport via diffusion (extracellular to periplasm) (TRPtex)
   L-Tryptophan [extracellular space] <-> L-Tryptophan [periplasm]

105. Thiosulfate transport via diffusion (extracellular to periplasm) (TSULtex)
   Thiosulfate [extracellular space] <-> Thiosulfate [periplasm]
   Genes: WP_011002303.1

106. Tetracycline transport via diffusion (extracellular to periplasm) (TTRCYCtex)
   Tetracycline [extracellular space] <-> Tetracycline [periplasm]

107. Urea transport via diffusion (extracellular to periplasm) (UREAtex)
   Urea [extracellular space] <-> Urea [periplasm]

108. L-valine transport via diffusion (extracellular to periplasm) (VALtex)
   L-Valine [extracellular space] <-> L-Valine [periplasm]
   Genes: WP_011002303.1

109. D-xylose transport via diffusion (extracellular to periplasm) (XYLtex)
   D-Xylose [extracellular space] <-> D-Xylose [periplasm]

110. Zinc (Zn+2) transport via diffusion (extracellular to periplasm) (Zn2tex)
   Zinc [extracellular space] <-> Zinc [periplasm]
   Genes: WP_011002303.1

Genes: WP_011004350.1, WP_011002303.1, WP_011004565.1, WP_011004877.1, WP_011000852.1, WP_011004730.1